plastidial_model_duplicated_restricted_media_noATP_UB_5_21d_sbicolor_thylakoid (samseaver/omic_amn_mm): Cysteine and methionine metabolism
Organism: an organism or community that the file does not name
7 reactions.
The model file names no subsystems; reactions are grouped by the subsystem or pathway that their identifiers have in BiGG, VMH, KEGG or MetaCyc, so a group may be only a fragment of its pathway.

reaction | equation | compartment | EC | gene rule | PMID
S-Methyl-5-thio-D-ribulose-1-phosphate hydro-lyase | methylthioribulose-1-phosphate => 2,3-diketo5-methylthio-1-phosphopentane + H2O | d0 | 4.2.1.109 | - | -
2,3-diketo-5-methylthiopentyl-1-phosphate enolase | 2,3-diketo5-methylthio-1-phosphopentane => 2-Hydroxy-3-keto-5-methylthiopentenyl-1-phosphate | d0 | 3.1.3.77, 5.3.2.5 | - | -
2-hydroxy-3-keto-5-methylthiopentenyl-1-phosphate phophatase | H2O + 2-Hydroxy-3-keto-5-methylthiopentenyl-1-phosphate => 1,2-dihydroxy-3-keto-5-methylthiopentene + Phosphate | d0 | 3.1.3.77, 3.1.3.87 | - | -
2,3-diketo-5-methylthiopentyl-1-phosphate enolase | 2-Hydroxy-3-keto-5-methylthiopentenyl-1-phosphate => 2,3-diketo5-methylthio-1-phosphopentane | d0 | 3.1.3.77, 5.3.2.5 | - | -
Beta-cystathionase | (2R)-2-azaniumyl-4-{[(2R)-2-azaniumyl-2-carboxylatoethyl]sulfanyl}butanoate + H2O => NH3 + Pyruvate + Homocysteine | d0 | 4.4.1.8 | - | -
5-Methyltetrahydrofolate:L-homocysteine S-methyltransferase | Homocysteine + 5-Methyltetrahydrofolate => L-Methionine + Tetrahydrofolate | d0 | 2.1.1.13 | - | -
5-Methyltetrahydrofolate:L-homocysteine S-methyltransferase | L-Methionine + Tetrahydrofolate => Homocysteine + 5-Methyltetrahydrofolate | d0 | 2.1.1.13 | - | -